1352.14893 (emmamglass/ProbioticsAndWomensHealth): Arginine and proline metabolism
Organism: an organism or community that the file does not name
18 reactions and 23 genes.
The model file names no subsystems; reactions are grouped by the subsystem or pathway that their identifiers have in BiGG, VMH, KEGG or MetaCyc, so a group may be only a fragment of its pathway.
Identifiers like van:VAA_01303 are KEGG genes, often of other species, which seem to stand in for this genome's matching genes.

1. Acetyl-Coa:Putrescine N-Acetyltransferase (rxn00855_c), EC 2.3.1.57
   Putrescine + Acetyl-CoA => N-Acetylputrescine + CoA + H+  (cytosol)
   Genes: van:VAA_01303 or fnu:FN1057

2. Carbamoyl-phosphate:L-ornithine carbamoyltransferase (rxn28051_c), EC 2.1.3.3
   Ornithine + Carbamoylphosphate => Citrulline + Phosphate + H+  (cytosol)
   Genes: stq:Spith_0607 or csci:HDCHBGLK_00892 or efc:EFAU004_01735

3. L-Ornithine Ammonia-Lyase (Cyclizing; L-Proline-Forming) (rxn00471_c), EC 4.3.1.12
   Ornithine => L-Proline + NH3  (cytosol)
   Genes: car:cauri_1343 or efc:EFAU004_02090

4. 1-pyrroline-5-carboxylate reductase (rxn38909_c), EC 1.5.1.2
   NADP + L-Proline <=> 1-Pyrroline-5-carboxylate + NADPH + 2 H+  (cytosol)
   Genes: efau:EFAU085_02725 or fpla:A4U99_07255

5. 1-pyrroline-5-carboxylate reductase (rxn38910_c), EC 1.5.1.2
   NAD + L-Proline <=> NADH + 2 H+ + 1-Pyrroline-5-carboxylate  (cytosol)
   Genes: efau:EFAU085_02725 or fpla:A4U99_07255

6. 4-Guanidinobutanamide amidohydrolase (rxn38142_c), EC 3.5.1.4
   4-Guanidinobutanamide + H2O => 4-Guanidinobutanoate + NH3  (cytosol)
   Genes: efc:EFAU004_00894 or vei:Veis_0353 or lagg:B0E33_10030

7. Creatinine iminohydrolase (rxn02090_c), EC 3.5.4.1, 3.5.4.21
   Creatinine + H2O + H+ <=> N-Methylhydantoin + NH3  (cytosol)
   Genes: sfa:Sfla_2548

8. N-Methylimidazolidine-2,4-dione amidohydrolase (ATP-hydrolysing) (rxn02281_c), EC 3.5.2.14
   2 H2O + ATP + N-Methylhydantoin => N-Carbamoylsarcosine + ADP + Phosphate + 2 H+  (cytosol)
   Genes: efu:HMPREF0351_10234

9. HPROa (rxn30397_c), EC 1.5.1.2
   trans-4-Hydroxy-L-proline + NAD <=> 3-Hydroxy-L-1-pyrroline-5-carboxylate + NADH + 2 H+  (cytosol)
   Genes: efau:EFAU085_02725 or fpla:A4U99_07255

10. L-hydroxyproline dehydrogenase (NADP) (rxn30398_c), EC 1.5.1.2
   NADP + trans-4-Hydroxy-L-proline <=> NADPH + 2 H+ + 3-Hydroxy-L-1-pyrroline-5-carboxylate  (cytosol)
   Genes: efau:EFAU085_02725 or fpla:A4U99_07255

11. L-erythro-4-Hydroxyglutamate:2-oxoglutarate aminotransferase (rxn32253_c), EC 2.6.1.1, 2.6.1.23
   (2S,4R)-2-amino-4-hydroxypentanedioate + 2-Oxoglutarate <=> (2R)-2-hydroxy-4-oxopentanedioate + L-Glutamate  (cytosol)
   Genes: thq:T2812B_07765

12. Amino-Acid N-Acetyltransferase (rxn33610_c), EC 2.3.1.1
   Acetyl-CoA + L-Glutamate => N-Acetyl-L-glutamate + CoA + H+  (cytosol)
   Genes: dsy:DSY1415 or hth:HTH_0376

13. ATP-L-glutamate 5-phosphotransferase (rxn38123_c), EC 2.7.2.11
   ATP + L-Glutamate <=> ADP + L-Glutamyl 5-phosphate  (cytosol)
   Genes: efc:EFAU004_02662

14. Glutamate-5-Semialdehyde Dehydrogenase, Glyoxysome (rxn34567_c), EC 1.2.1.41
   L-Glutamyl 5-phosphate + NADPH + H+ => L-Glutamate5-semialdehyde + NADP + Phosphate  (cytosol)
   Genes: efau:EFAU085_02748

15. 4-(Glutamylamino)butanoate amidohydrolase (rxn05128_c), EC 3.5.1.94
   gamma-Glutamyl-GABA + H2O <=> L-Glutamate + GABA  (cytosol)
   Genes: kmi:VW41_14390

16. Urea-1-carboxylate amidohydrolase (rxn00002_c), EC 3.5.1.54
   Allophanate + H2O + 3 H+ => 2 CO2 + 2 NH3  (cytosol)
   Genes: ndp:E2C04_14660

17. Creatinine amidohydrolase (rxn01374_c), EC 3.5.2.10
   Creatinine + H2O <=> Creatine  (cytosol)
   Genes: crs:FQB35_12790

18. ARGININE-DEIMINASE-RXN (rxn33448_c), EC 3.5.3.6
   L-Arginine + H2O => NH3 + Citrulline  (cytosol)
   Genes: efc:EFAU004_01736

Genes: van:VAA_01303, fnu:FN1057, stq:Spith_0607, csci:HDCHBGLK_00892, efc:EFAU004_01735, car:cauri_1343, efc:EFAU004_02090, efc:EFAU004_00894, vei:Veis_0353, lagg:B0E33_10030, sfa:Sfla_2548, efau:EFAU085_02725, fpla:A4U99_07255, dsy:DSY1415, hth:HTH_0376, efau:EFAU085_02748, efc:EFAU004_02662, thq:T2812B_07765, kmi:VW41_14390, efu:HMPREF0351_10234, ndp:E2C04_14660, crs:FQB35_12790, efc:EFAU004_01736